One subsystem of AGORA2 Haemophilus influenzae PittHH, a genome-scale metabolic model of Haemophilus influenzae PittHH, version 2.01: 15 reactions and 9 genes.
Reactions are grouped by the subsystem they have in other AGORA2 strains.

reaction | equation | compartment | EC | gene rule | PMID
8-amino-7-oxononanoate synthase | L-alanine + H+ + Pimeloyl-CoA ⇌ 8-Amino-7-oxononanoate + CO2 + CoA | cytoplasm | 2.3.1.47 | - | -
adenosylmethionine-8-amino-7-oxononanoate transaminase | 8-Amino-7-oxononanoate + S-Adenosyl-L-methionine ⇌ S-Adenosyl-4-methylthio-2-oxobutanoate + 7,8-Diaminononanoate | cytoplasm | 2.6.1.62 | 374932.4.1482.peg | -
dethiobiotin synthase | ATP + CO2 + 7,8-Diaminononanoate → ADP + Dethiobiotin + 3 H+ + phosphate | cytoplasm | 6.3.3.3 | 374932.4.108.peg or 374932.4.1487.peg or 374932.4.1488.peg | -
Biotin synthase | S-Adenosyl-L-methionine + Dethiobiotin + Sulfur → Biotin + 5-Deoxyadenosine + H+ + L-methionine | cytoplasm | 2.8.1.6 | 374932.4.477.peg | -
biotin-carboxyl-carrier-protein:carbon-dioxide ligase (ADP-forming) | Holocarboxylase (biotin covalent bound to Lys residue of apoC) + ATP + Bicarbonate → ADP + Carboxybiotin-carboxyl-carrier protein + H+ + phosphate | cytoplasm | - | CGSHIHH_RS05575 and CGSHIHH_RS05580 and CGSHIHH_RS05380 and unknown gene | -
Malonyl-CoA methyltransferase BioC | S-Adenosyl-L-methionine + Malonyl-CoA → S-Adenosyl-L-homocysteine + Malonyl-CoA methyl ester | cytoplasm | 2.1.1.197 | - | -
Malonyl-CoA condensation catalyzed by FabH | H+ + Malonyl-[acyl-carrier protein] + Malonyl-CoA methyl ester → 3-ketoglutaryl-ACP methyl ester + CO2 + CoA | cytoplasm | - | - | -
3-ketoacyl-ACP-reductase (FabG) | 3-ketoglutaryl-ACP methyl ester + H+ + NADPH → 3-hydroxyglutaryl-ACP methyl ester + NADP+ | cytoplasm | - | - | -
3-hydroxyacyl-ACP-dehydratase (FabZ) | 3-hydroxyglutaryl-ACP methyl ester → Enoylglutaryl-ACP methyl ester + H2O | cytoplasm | - | - | -
Enoyl-ACP-reductase (FabI) | Enoylglutaryl-ACP methyl ester + H+ + NADPH → Glutaryl-ACP methyl ester + NADP+ | cytoplasm | - | - | -
Glutaryl-ACP condensation catalyzed by FabB or FabF | Glutaryl-ACP methyl ester + H+ + Malonyl-[acyl-carrier protein] → 3-ketopimeloyl-ACP methyl ester + acyl carrier protein + CO2 | cytoplasm | - | - | -
3-ketoacyl-ACP-reductase (FabG) | 3-ketopimeloyl-ACP methyl ester + H+ + NADPH → 3-hydroxypimeloyl-ACP methyl ester + NADP+ | cytoplasm | - | - | -
3-hydroxyacyl-ACP-dehydratase (FabZ) | 3-hydroxypimeloyl-ACP methyl ester → Enoylpimeloyl-ACP methyl ester + H2O | cytoplasm | - | - | -
Enoyl-ACP-reductase (FabI) | Enoylpimeloyl-ACP methyl ester + H+ + NADPH → NADP+ + Pimeloyl-ACP methyl ester | cytoplasm | - | - | -
Cleavage of ester from pimeloyl-ACP methyl ester (BioH) | H2O + Pimeloyl-ACP methyl ester → H+ + methanol + Pimeloyl-ACP | cytoplasm | 3.1.1.85 | 374932.4.1484_8.peg | -

Genes: 374932.4.1482.peg, CGSHIHH_RS05575, CGSHIHH_RS05580, CGSHIHH_RS05380, 374932.4.477.peg, 374932.4.108.peg, 374932.4.1487.peg, 374932.4.1488.peg, 374932.4.1484_8.peg

Subsystem: Biotin metabolism